Inorganic Ion Transport and Metabolism in Ruminiclostridium thermocellum ATCC 27405
Subsystem of EMBL GEMs Ruminiclostridium thermocellum ATCC 27405, a genome-scale metabolic model of Ruminiclostridium thermocellum ATCC 27405. It holds 28 reactions and 19 genes.
The model file names no subsystems; reactions are grouped by the subsystem or pathway that their identifiers have in BiGG, VMH, KEGG or MetaCyc, so a group may be only a fragment of its pathway.

1. Calcium / sodium antiporter (1:1) (CAt6pp)
   Calcium [cytosol] + Sodium [periplasm] <-> Sodium [cytosol] + Calcium [periplasm]
   Genes: CTHE_RS16580 [WP_003511724_1]

2. Chloride transport out via proton antiport (2:1) (periplasm) (CLt3_2pp)
   H+ [cytosol] + 2 Chloride [periplasm] -> 2 Chloride [cytosol] + H+ [periplasm]
   Genes: CTHE_RS11335 [WP_041734352_1]

3. Copper transport in via permease (no H+) (CU2tpp)
   Cu2+ [periplasm] -> Cu2+ [cytosol]
   Genes: CTHE_RS16300 [WP_003511648_1]

4. FMNH2-dependent monooxygenase (FDMO), EC 1.14.14.5
   Reduced FMN + Isethionic acid + O2 -> FMN + Glycolaldehyde + H+ + H2O + Sulfite  (cytosol)

5. FMNH2-dependent monooxygenase (ethanesulfonate) (FDMO3)
   Ethanesulfonate + Reduced FMN + O2 -> Acetaldehyde + FMN + H+ + H2O + Sulfite  (cytosol)

6. FMNH2-dependent monooxygenase (butanesulfonate) (FDMO4), EC 1.14.14.5
   Butanesulfonate + Reduced FMN + O2 -> Butanal + FMN + H+ + H2O + Sulfite  (cytosol)

7. FMNH2-dependent monooxygenase (sulfoacetate) (FDMO6)
   Reduced FMN + O2 + Sulfoacetate -> FMN + Glyoxylate + H+ + H2O + Sulfite  (cytosol)

8. Potassium transport in via proton symport (periplasm) (Kt2pp)
   H+ [periplasm] + Potassium [periplasm] -> H+ [cytosol] + Potassium [cytosol]
   Genes: trkA [WP_020458045_1]

9. Magnesium (Mg+2) ABC transporter (ubtake, periplasm) (MG2uabcpp), EC 3.6.3.2
   ATP [cytosol] + H2O [cytosol] + Magnesium [periplasm] -> ADP [cytosol] + H+ [cytosol] + Magnesium [cytosol] + Phosphate [cytosol]
   Genes: CTHE_RS09960 [WP_003513884_1] or mgtE [WP_003518452_1] or WP_020457888.1

10. Molybdate transport via ABC system (periplasm) (MOBDabcpp), EC 3.6.3.29
   ATP [cytosol] + H2O [cytosol] + Molybdate [periplasm] -> ADP [cytosol] + H+ [cytosol] + Molybdate [cytosol] + Phosphate [cytosol]
   Genes: CTHE_RS13230 [WP_003513098_1] and CTHE_RS13215 [WP_003513101_1] and cysW [WP_003518358_1] and cysT [WP_020457852_1]

11. Sodium transport out via proton antiport (cytoplasm to periplasm) (NAt3pp)
   Sodium [cytosol] + H+ [periplasm] -> H+ [cytosol] + Sodium [periplasm]
   Genes: CTHE_RS01005 [WP_003518072_1]

12. Ammonia reversible transport (periplasm) (NH4tpp)
   Ammonium [periplasm] <-> Ammonium [cytosol]
   Genes: none (spontaneous)

13. Phosphate reversible transport via symport (periplasm) (PIt2rpp)
   H+ [periplasm] + Phosphate [periplasm] <-> H+ [cytosol] + Phosphate [cytosol]
   Genes: CTHE_RS15655 [WP_003514906_1]

14. Sulfate transport via ABC system (periplasm) (SULabcpp), EC 3.6.3.25
   ATP [cytosol] + H2O [cytosol] + Sulfate [periplasm] -> ADP [cytosol] + H+ [cytosol] + Phosphate [cytosol] + Sulfate [cytosol]
   Genes: CTHE_RS13230 [WP_003513098_1] and CTHE_RS13215 [WP_003513101_1] and cysW [WP_003518358_1] and cysT [WP_020457852_1]

15. Thiosulfate transport via ABC system (periplasm) (TSULabcpp), EC 3.6.3.25
   ATP [cytosol] + H2O [cytosol] + Thiosulfate [periplasm] -> ADP [cytosol] + H+ [cytosol] + Phosphate [cytosol] + Thiosulfate [cytosol]
   Genes: CTHE_RS13230 [WP_003513098_1] and CTHE_RS13215 [WP_003513101_1] and cysW [WP_003518358_1] and cysT [WP_020457852_1]

16. Cadmium (Cd+2) transport out via proton antiport (periplasm) (CD2t3pp)
   Cadmium [cytosol] + H+ [periplasm] -> H+ [cytosol] + Cadmium [periplasm]
   Genes: CTHE_RS07325 [WP_004463804_1]

17. Cadmium (+2) transport in via permease (no H+) (CD2tpp)
   Cadmium [periplasm] -> Cadmium [cytosol]
   Genes: CTHE_RS16300 [WP_003511648_1]

18. Cobalt (Co+2) transport out via proton antiport (periplasm) (COBALT2t3pp)
   Co2+ [cytosol] + H+ [periplasm] -> H+ [cytosol] + Co2+ [periplasm]
   Genes: CTHE_RS07325 [WP_004463804_1]

19. Cobalt transport in via permease (no H+) (COBALT2tpp)
   Co2+ [periplasm] -> Co2+ [cytosol]
   Genes: CTHE_RS16300 [WP_003511648_1]

20. Iron (II) transport via ABC system (periplasm) (FE2abcpp)
   ATP [cytosol] + H2O [cytosol] + Fe2+ [periplasm] -> ADP [cytosol] + Fe2+ [cytosol] + H+ [cytosol] + Phosphate [cytosol]
   Genes: era [WP_003515685_1] or obgE [WP_003518049_1]

21. Iron (Fe+2) transport out via proton antiport (periplasm) (FE2t3pp)
   Fe2+ [cytosol] + H+ [periplasm] -> H+ [cytosol] + Fe2+ [periplasm]
   Genes: CTHE_RS07325 [WP_004463804_1]

22. Iron (+2) transport in via permease (no H+) (FE2tpp)
   Fe2+ [periplasm] -> Fe2+ [cytosol]
   Genes: CTHE_RS16300 [WP_003511648_1]

23. Manganese (Mn+2) transport out via proton antiport (periplasm) (MN2t3pp)
   Mn2+ [cytosol] + H+ [periplasm] -> H+ [cytosol] + Mn2+ [periplasm]
   Genes: CTHE_RS07325 [WP_004463804_1]

24. Manganese transport in via permease (no H+) (MN2tpp)
   Mn2+ [periplasm] -> Mn2+ [cytosol]
   Genes: CTHE_RS16300 [WP_003511648_1]

25. Nickle (Ni+2) transport out via proton antiport (periplasm) (NI2t3pp)
   Nickel [cytosol] + H+ [periplasm] -> H+ [cytosol] + Nickel [periplasm]
   Genes: CTHE_RS07325 [WP_004463804_1]

26. Nickel transport via ABC system (uptake, periplasm) (NI2uabcpp), EC 3.6.3.24
   ATP [cytosol] + H2O [cytosol] + Nickel [periplasm] -> ADP [cytosol] + H+ [cytosol] + Nickel [cytosol] + Phosphate [cytosol]
   Genes: CTHE_RS09335 [WP_003515832_1] and cbiQ [WP_003515833_1] and CTHE_RS09325 [WP_003515836_1]

27. Zinc (Zn+2) transport out via proton antiport (periplasm) (ZN2t3pp)
   Zinc [cytosol] + H+ [periplasm] -> H+ [cytosol] + Zinc [periplasm]
   Genes: CTHE_RS07325 [WP_004463804_1]

28. Zinc transport in via permease (no H+) (ZN2tpp)
   Zinc [periplasm] -> Zinc [cytosol]
   Genes: CTHE_RS16300 [WP_003511648_1]